Peptidoglycan biosynthesis in Blastomonas sp. CACIA14H2
Subsystem of 1419876.0 (lanl/friendlyNets), a genome-scale metabolic model of Blastomonas sp. CACIA14H2. It holds 7 reactions and 5 genes.
The model file names no subsystems; reactions are grouped by the subsystem or pathway that their identifiers have in BiGG, VMH, KEGG or MetaCyc, so a group may be only a fragment of its pathway.

1. UDP-N-acetylmuramoyl-L-alanyl-D-glutamyl-L-lysine:alanyl-D-alanine (rxn03141_c0), EC 6.3.2.10
   Ala-Ala + UDP-N-acetylmuramoyl-L-alanyl-gamma-D-glutamyl-L-lysine + ATP => ADP + Phosphate + H+ + UDPMurAc(oyl-L-Ala-D-gamma-Glu-L-Lys-D-Ala-D-Ala)  (cytosol)
   Genes: ESZ88375.1

2. UDPMurAc(oyl-L-Ala-D-gamma-Glu-L-Lys-D-Ala-D-Ala):undecaprenyl-phosphate phospho-N-acetylmuramoyl-pentapeptide-transferase (rxn03903_c0), EC 2.7.8.13
   Undecaprenylphosphate + UDPMurAc(oyl-L-Ala-D-gamma-Glu-L-Lys-D-Ala-D-Ala) <=> MurAc(oyl-L-Ala-D-gamma-Glu-L-Lys-D-Ala-D-Ala)-diphospho- undecaprenol + UMP  (cytosol)
   Genes: ESZ88374.1

3. UDP-N-acetylmuramoyl-L-alanyl-gamma-D-glutamyl-meso-2,6-diaminopimeloyl-D-alanyl-D-alanine:undecaprenyl-phosphate phospho-N-acetylmuramoyl-pentapeptide-transferase (rxn03904_c0), EC 2.7.8.13
   UDP-N-acetylmuramoyl-L-alanyl-D-glutamyl-6-carboxy-L-lysyl-D-alanyl- D-alanine + Undecaprenylphosphate <=> UMP + Undecaprenyl-diphospho-N-acetylmuramoyl-L-alanyl-D-glutamyl-meso-2-6-diaminopimeloyl-D-alanyl-D-alanine  (cytosol)
   Genes: ESZ88374.1

4. UDP-N-acetyl-D-glucosamine:undecaprenyl-diphospho-N-acetylmuramoyl-L-alanyl-gamma-D-glutamyl-meso-2,6-diaminopimeloyl-D-alanyl-D-alanine 4-beta-N-acetylglucosaminlytransferase (rxn03408_c0), EC 2.4.1.227
   UDP-N-acetylglucosamine + Undecaprenyl-diphospho-N-acetylmuramoyl-L-alanyl-D-glutamyl-meso-2-6-diaminopimeloyl-D-alanyl-D-alanine <=> UDP + Undecaprenyl-diphospho-N-acetylmuramoyl--N-acetylglucosamine-L-ala-D-glu-meso-2-6-diaminopimeloyl-D-ala-D-ala  (cytosol)
   Genes: ESZ88371.1

5. UDP-N-acetyl-D-glucosamine:N-acetyl-alpha-D-muramyl(oyl-L-Ala-gamma-D-Glu-L-Lys-D-Ala-D-Ala)-diphosphoundecaprenol 4-beta-N-acetylglucosaminlytransferase (rxn03933_c0), EC 2.4.1.227
   UDP-N-acetylglucosamine + MurAc(oyl-L-Ala-D-gamma-Glu-L-Lys-D-Ala-D-Ala)-diphospho- undecaprenol <=> UDP + Undecaprenyl-diphospho-N-acetylmuramoyl-(N-acetylglucosamine)-L-alanyl-gamma-D-glutamyl-L-lysyl-D-alanyl-D-alanine  (cytosol)
   Genes: ESZ88371.1

6. Undecaprenyl-diphospho-N-acetylmuramoyl-(N-acetylglucosamine)-L-alanyl-gamma-D-glutamyl-L-lysyl-D-alanyl-D-alanine:ammonia ligase (ADP-forming) (rxn03407_c0), EC 6.3.5.-
   Undecaprenyl-diphospho-N-acetylmuramoyl-(N-acetylglucosamine)-L-alanyl-gamma-D-glutamyl-L-lysyl-D-alanyl-D-alanine + ATP + NH3 => Undecaprenyl-diphospho-N-acetylmuramoyl-(N-acetylglucosamine)-L-alanyl-D-isoglutaminyl-L-lysyl-D-alanyl-D-alanine + ADP + Phosphate + H+  (cytosol)
   Genes: ESZ87402.1

7. Undecaprenyl-diphosphate phosphohydrolase (rxn03901_c0), EC 3.6.1.27
   H2O + Bactoprenyl diphosphate => Phosphate + 2 H+ + Undecaprenylphosphate  (cytosol)
   Genes: ESZ87664.1